AGORA2 Blautia nov ERR1022435: Reactions with no subsystem
Organism: Blautia nov ERR1022435
6 reactions and 15 genes.

reaction | equation | compartment | EC | gene rule | PMID
ATP synthase (four protons for one ATP) | ADP [cytosol] + 4 H+ [extracellular space] + phosphate [cytosol] -> ATP [cytosol] + H2O [cytosol] + 3 H+ [cytosol] | several | 3.6.3.14 | (ERR1022435.contigs.RAST.CDS.3002 or ERR1022435.contigs.RAST.CDS.1115) and (ERR1022435.contigs.RAST.CDS.3001 or ERR1022435.contigs.RAST.CDS.1116) and (ERR1022435.contigs.RAST.CDS.1118 or ERR1022435.contigs.RAST.CDS.2999) and unknown genes and (ERR1022435.contigs.RAST.CDS.3000 or ERR1022435.contigs.RAST.CDS.1117) and unknown gene and ERR1022435.contigs.RAST.CDS.2994 and (ERR1022435.contigs.RAST.CDS.1119 or ERR1022435.contigs.RAST.CDS.2998) | -
cytochrome oxidase bd (ubiquinol-8: 2 protons) | 2 H+ [cytosol] + 0.5 O2 [cytosol] + Ubiquinol-8 [cytosol] -> H2O [cytosol] + 2 H+ [extracellular space] + Ubiquinone-8 [cytosol] | several | 1.10.3.14 | unknown gene and ERR1022435.contigs.RAST.CDS.594 and (ERR1022435.contigs.RAST.CDS.790 or ERR1022435.contigs.RAST.CDS.595) and unknown genes | -
NADH dehydrogenase (menaquinone-8 & 0 protons) | H+ + Menaquinone 8 + NADH -> Menaquinol 8 + NAD+ | cytosol | 1.6.5.3 | ERR1022435.contigs.RAST.CDS.1622 | -
NADH dehydrogenase (ubiquinone-8 ) | H+ + NADH + Ubiquinone-8 -> NAD+ + Ubiquinol-8 | cytosol | 1.6.5.3 | ERR1022435.contigs.RAST.CDS.1622 | -
NADH dehydrogenase (demethylmenaquinone-8 & 0 protons) | 2-Demethylmenaquinone 8 + H+ + NADH -> 2-Demethylmenaquinol 8 + NAD+ | cytosol | 1.6.5.3 | ERR1022435.contigs.RAST.CDS.1622 | -
bio1 | 0.0030965 10-Formyltetrahydrofolate + 0.0030965 2-Demethylmenaquinone 8 + 0.0030965 5-Methyltetrahydrofolate + 0.0030965 acyl carrier protein + 0.025011 Peptidoglycan polymer (n subunits) + 0.0030965 Adenosylcobalamin + 0.42793 L-alanine + 0.0030965 S-Adenosyl-L-methionine + 0.2467 L-arginine + 0.20083 L-asparagine + 0.20083 L-aspartate + 40.1102 ATP + 0.0030965 calcium(2+) + 0.0030965 Chloride + 0.010648 cardiolipin (tetraoctadecanoyl, n-C18:0) + 0.010648 cardiolipin (14-methyl-hexadecanoyl, anteiso-C17) + 0.010648 cardiolipin (15-methyl-hexadecanoyl, iso-C17) + 0.0030965 CoA + 0.0030965 Co2+ + 0.084104 CTP + 0.0030965 Cu2+ + 0.076147 L-cysteine + 0.018696 dATP + 0.013348 dCTP + 0.013348 dGTP + DNA replication + 0.018696 dTTP + 0.0030965 FAD + 0.0030965 Fe2+ + 0.0030965 Fe3+ + 0.21909 L-glutamine + 0.21909 L-glutamate + 0.50987 Glycine + 0.001806 glycerol teichoic acid (n=45), linked, unsubstituted + 0.001806 glycerol teichoic acid (n=45), linked, D-ala substituted + 0.001806 glycerol teichoic acid (n=45), linked, glucose substituted + 0.0030965 Reduced glutathione + 0.13541 GTP + 35.5403 H2O + 0.079264 L-histidine + 0.2418 L-isoleucine + 0.0030965 potassium + 0.37539 L-leucine + 0.28544 L-lysine + 0.1278 L-methionine + 0.0030965 magnesium + 0.0030965 Mn2+ + 0.0030965 Menaquinone 8 + 0.0030965 NAD+ + 0.0030965 NADP+ + 0.010648 phosphatidylethanolamine (dioctadecanoyl, n-C18:0) + 0.010648 Phosphatidylethanolamine (14-methyl-hexadecanoyl, anteiso-C17) + 0.010648 Phosphatidylethanolamine (15-methyl-hexadecanoyl, iso-C17) + 0.010648 Phosphatidylglycerol (dioctadecanoyl, n-C18:0) + 0.010648 Phosphatidylglycerol (14-methyl-hexadecanoyl, anteiso-C17) + 0.010648 Phosphatidylglycerol (15-methyl-hexadecanoyl, iso-C17) + 0.15452 L-phenylalanine + 0.0030965 Protoheme + 0.18435 L-proline + Protein biosynthesis + 0.0030965 Putrescine + 0.0030965 Pyridoxal 5-phosphate + 0.0030965 Ubiquinone-8 + 0.0030965 Riboflavin + RNA transcription + 0.17946 L-serine + 0.0030965 Siroheme + 0.0030965 sulfate + 0.0030965 Spermidine + 0.001885 minor teichoic acid (acetylgalactosamine glucose phosphate, n=30) + 0.001806 teichuronic acid (GlcA + GalNac, 45 repeating unit) + 0.0030965 5,6,7,8-Tetrahydrofolate + 0.0030965 Thiamine diphosphate + 0.21107 L-threonine + 0.047202 L-tryptophan + 0.12068 L-tyrosine + 0.025011 Undecaprenyl diphosphate + 0.001806 UDP-D-glucuronate + 0.090832 UTP + 0.35223 L-valine + 0.0030965 Zinc -> 0.025011 Peptidoglycan polymer (n-1 subunits) + 40 ADP + 0.0030965 apoprotein + Produced biomass + 0.0030965 Cobinamide + 0.0030965 5,6-Dimethylbenzimidazole + 40 H+ + 39.9969 phosphate + 0.48461 Diphosphate | cytosol | - | - | -

Genes: ERR1022435.contigs.RAST.CDS.3002, ERR1022435.contigs.RAST.CDS.1115, ERR1022435.contigs.RAST.CDS.3001, ERR1022435.contigs.RAST.CDS.1116, ERR1022435.contigs.RAST.CDS.1118, ERR1022435.contigs.RAST.CDS.2999, ERR1022435.contigs.RAST.CDS.3000, ERR1022435.contigs.RAST.CDS.1117, ERR1022435.contigs.RAST.CDS.2994, ERR1022435.contigs.RAST.CDS.1119, ERR1022435.contigs.RAST.CDS.2998, ERR1022435.contigs.RAST.CDS.594, ERR1022435.contigs.RAST.CDS.790, ERR1022435.contigs.RAST.CDS.595, ERR1022435.contigs.RAST.CDS.1622